One subsystem of SRR9222218.asm1 (Gibbons-Lab/2021_microbiome_course_data), a genome-scale metabolic model of an organism or community that the file does not name: 148 reactions and 102 genes.
The model file names no subsystems; reactions are grouped by the subsystem or pathway that their identifiers have in BiGG, VMH, KEGG or MetaCyc, so a group may be only a fragment of its pathway.

reaction | equation | compartment | EC | gene rule | PMID
1,2 diacylglycerol transport via flipping (periplasm to cytoplasm, n-C14:0) | 1,2-Diacyl-sn-glycerol (ditetradecanoyl, n-C14:0) [periplasm] => 1,2-Diacyl-sn-glycerol (ditetradecanoyl, n-C14:0) [cytosol] | several | - | - | -
1,2 diacylglycerol transport via flipping (periplasm to cytoplasm, n-C14:1) | 1,2-Diacyl-sn-glycerol (ditetradec-7-enoyl, n-C14:1) [periplasm] => 1,2-Diacyl-sn-glycerol (ditetradec-7-enoyl, n-C14:1) [cytosol] | several | - | - | -
1,2 diacylglycerol transport via flipping (periplasm to cytoplasm, n-C16:0) | 1,2-Diacyl-sn-glycerol (dihexadecanoyl, n-C16:0) [periplasm] => 1,2-Diacyl-sn-glycerol (dihexadecanoyl, n-C16:0) [cytosol] | several | - | - | -
1,2 diacylglycerol transport via flipping (periplasm to cytoplasm, n-C18:0) | 1,2-Diacyl-sn-glycerol (dioctadecanoyl, n-C18:0) [periplasm] => 1,2-Diacyl-sn-glycerol (dioctadecanoyl, n-C18:0) [cytosol] | several | - | - | -
1,2 diacylglycerol transport via flipping (periplasm to cytoplasm, n-C18:1) | 1,2-Diacyl-sn-glycerol (dioctadec-11-enoyl, n-C18:1) [periplasm] => 1,2-Diacyl-sn-glycerol (dioctadec-11-enoyl, n-C18:1) [cytosol] | several | - | - | -
2 5 diketo D gluconate transport via proton symport  reversible  periplasm | 2,5-diketo-D-gluconate [periplasm] + H+ [periplasm] => 2,5-diketo-D-gluconate [cytosol] + H+ [cytosol] | several | - | - | -
2-Acyl-sn-glycero-3-phosphatidate (n-C14:1) transporter via facilitated diffusion (periplasm) | 2-tetradec-7-enoyl-sn-glycerol 3-phosphate [periplasm] => 2-tetradec-7-enoyl-sn-glycerol 3-phosphate [cytosol] | several | - | - | -
2-Acyl-sn-glycero-3-phosphoethanolamine (n-C12:0) transporter via facilitated diffusion (periplasm) | 2-Acyl-sn-glycero-3-phosphoethanolamine (n-C12:0) [periplasm] => 2-Acyl-sn-glycero-3-phosphoethanolamine (n-C12:0) [cytosol] | several | - | - | -
2-Acyl-sn-glycero-3-phosphoethanolamine (n-C14:1) transporter via facilitated diffusion (periplasm) | 2-Acyl-sn-glycero-3-phosphoethanolamine (n-C14:1) [periplasm] => 2-Acyl-sn-glycero-3-phosphoethanolamine (n-C14:1) [cytosol] | several | - | - | -
2-Acyl-sn-glycero-3-phosphoethanolamine (n-C16:1) transporter via facilitated diffusion (periplasm) | 2-Acyl-sn-glycero-3-phosphoethanolamine (n-C16:1) [periplasm] => 2-Acyl-sn-glycero-3-phosphoethanolamine (n-C16:1) [cytosol] | several | - | - | -
N-Acetyl-D-glucosamine transport via PEP:Pyr PTS  (periplasm) | N-Acetyl-D-glucosamine [periplasm] + Phosphoenolpyruvate [cytosol] => N-Acetyl-D-glucosamine 6-phosphate [cytosol] + Pyruvate [cytosol] | several | - | k141_114_55 | -
Adenine transport via proton symport (reversible) (periplasm) | Adenine [periplasm] + H+ [periplasm] => Adenine [cytosol] + H+ [cytosol] | several | - | k141_237_63 | -
Adenosine transport in via proton symport (periplasm) | Adenosine [periplasm] + H+ [periplasm] => Adenosine [cytosol] + H+ [cytosol] | several | - | - | -
AEP transport via ABC system periplasm | 2-Aminoethylphosphonate [periplasm] + ATP [cytosol] + H2O [cytosol] => 2-Aminoethylphosphonate [cytosol] + ADP [cytosol] + H+ [cytosol] + Phosphate [cytosol] | several | - | k141_105_6 or (k141_114_27 and k141_114_29) or (k141_53_38 and k141_85_40) | -
D-alanyl-D-alanine (DalaDala) transport via ABC system (periplasm) | D-Alanyl-D-alanine [periplasm] + ATP [cytosol] + H2O [cytosol] => ADP [cytosol] + D-Alanyl-D-alanine [cytosol] + H+ [cytosol] + Phosphate [cytosol] | several | - | (k141_210_78 and k141_31_30 and k141_31_31 and k141_98_6) or (k141_210_78 and k141_31_30 and k141_98_6 and k141_98_7) or (k141_195_64 and k141_195_65 and k141_195_67 and k141_31_33 and k141_98_5) or (k141_195_64 and k141_195_65 and k141_31_30 and k141_31_33 and k141_98_4) or (k141_195_64 and k141_195_65 and k141_31_33 and k141_98_4 and k141_98_5) or (k141_195_64 and k141_195_67 and k141_31_29 and k141_31_30 and k141_31_33) or (k141_210_78 and k141_31_30 and k141_31_31 and k141_98_6 and k141_98_7) | -
L-alanine transport via ABC system (periplasm) | L-Alanine [periplasm] + ATP [cytosol] + H2O [cytosol] => ADP [cytosol] + L-Alanine [cytosol] + H+ [cytosol] + Phosphate [cytosol] | several | - | (k141_114_17 and k141_114_18 and k141_114_19 and k141_237_150) or (k141_114_18 and k141_114_19 and k141_114_20 and k141_237_153) | -
L-arabinose transport via ABC system (periplasm) | L-Arabinose [periplasm] + ATP [cytosol] + H2O [cytosol] => ADP [cytosol] + L-Arabinose [cytosol] + H+ [cytosol] + Phosphate [cytosol] | several | 3.6.3.17 | k141_224_69 and k141_224_70 | -
L-arginine transport via ABC system (periplasm) | L-Arginine [periplasm] + ATP [cytosol] + H2O [cytosol] => ADP [cytosol] + L-Arginine [cytosol] + H+ [cytosol] + Phosphate [cytosol] | several | 3.6.3.21 | k141_104_55 or k141_68_14 or (k141_181_18 and k141_181_19) or (k141_181_18 and k141_234_21) or (k141_209_17 and k141_234_21) or (k141_210_30 and k141_234_21) or (k141_234_20 and k141_68_14) or (k141_234_21 and k141_67_50) or (k141_154_2 and k141_181_20 and k141_234_20) or (k141_181_20 and k141_234_20 and k141_68_14) | -
L-aspartate transport via ABC system (periplasm) | L-Aspartate [periplasm] + ATP [cytosol] + H2O [cytosol] => ADP [cytosol] + L-Aspartate [cytosol] + H+ [cytosol] + Phosphate [cytosol] | several | 3.6.3.21 | k141_181_18 or k141_209_17 or (k141_181_18 and k141_181_19) or (k141_181_19 and k141_92_4) or (k141_209_16 and k141_209_17) | -
Benzyl alcohol transport in via proton symport (periplasm) | Benzyl alcohol [periplasm] + H+ [periplasm] => Benzyl alcohol [cytosol] + H+ [cytosol] | several | - | - | -
Calcium transport via ABC system (periplasm) | ATP [cytosol] + Calcium [periplasm] + H2O [cytosol] => ADP [cytosol] + Calcium [cytosol] + H+ [cytosol] + Phosphate [cytosol] | several | 3.6.3.8 | k141_100_8 or k141_114_53 | -
Cellobiose transport via PEPPyr PTS | Cellobiose [extracellular space] + Phosphoenolpyruvate [cytosol] => 6-Phospho-beta-D-glucosyl-(1,4)-D-glucose [cytosol] + Pyruvate [cytosol] | several | - | k141_114_55 | -
L-Cysteinylglycine (Cys-Gly) transport via ABC system (periplasm) | ATP [cytosol] + Cys Gly [periplasm] + H2O [cytosol] => ADP [cytosol] + Cys Gly [cytosol] + H+ [cytosol] + Phosphate [cytosol] | several | - | (k141_195_64 and k141_195_65 and k141_195_67 and k141_31_33 and k141_98_5) or (k141_195_64 and k141_195_65 and k141_31_30 and k141_31_33 and k141_98_4) or (k141_195_64 and k141_195_65 and k141_31_33 and k141_98_4 and k141_98_5) or (k141_195_64 and k141_195_67 and k141_31_29 and k141_31_30 and k141_31_33) | -
CO2 transporter via diffusion (periplasm) | CO2 [periplasm] <=> CO2 [cytosol] | several | - | none (spontaneous) | -
Conyferyl alcohol transport via diffusion   periplasm | Coniferol [periplasm] <=> Coniferol [cytosol] | several | - | - | -
Copper transport via ABC system (periplasm) | ATP [cytosol] + Copper [periplasm] + H2O [cytosol] => ADP [cytosol] + Copper [cytosol] + H+ [cytosol] + Phosphate [cytosol] | several | 3.6.3.4 | k141_205_16 or k141_68_14 | -
D-alanine transport via ABC peptide transporter | D-Alanine [periplasm] + ATP [cytosol] + H2O [cytosol] => ADP [cytosol] + D-Alanine [cytosol] + H+ [cytosol] + Phosphate [cytosol] | several | - | k141_114_17 and k141_114_18 and k141_114_19 and k141_237_150 | -
FAD transporter, periplasm | FAD [cytosol] => FAD [periplasm] | several | - | - | -
Iron (III) transport via ABC system (GTP) (periplasm) | Iron (Fe3+) [periplasm] + GTP [cytosol] + H2O [cytosol] => Iron (Fe3+) [cytosol] + GDP [cytosol] + H+ [cytosol] + Phosphate [cytosol] | several | - | k141_213_61 | -
Ferulate transport via diffusion   periplasm | Ferulate [periplasm] <=> Ferulate [cytosol] | several | - | - | -
Formamide transport | Formamide [cytosol] <=> Formamide [periplasm] | several | - | - | -
Fructose transport via PEP:Pyr PTS (f6p generating) (periplasm) | D-Fructose [periplasm] + Phosphoenolpyruvate [cytosol] => D-Fructose 6-phosphate [cytosol] + Pyruvate [cytosol] | several | - | k141_114_55 | -
D-fructose transport via PEP:Pyr PTS (periplasm) | D-Fructose [periplasm] + Phosphoenolpyruvate [cytosol] => D-Fructose 1-phosphate [cytosol] + Pyruvate [cytosol] | several | - | k141_114_55 | -
Sn-glycerol-3-phosphocholine transport via ABC system (periplasm) | ATP [cytosol] + Sn-Glycero-3-phosphocholine [periplasm] + H2O [cytosol] => ADP [cytosol] + Sn-Glycero-3-phosphocholine [cytosol] + H+ [cytosol] + Phosphate [cytosol] | several | - | k141_117_2 and k141_233_25 and k141_82_9 | -
Sn-glycerol-3-phosphoethanolamine transport via ABC system (periplasm) | ATP [cytosol] + Sn-Glycero-3-phosphoethanolamine [periplasm] + H2O [cytosol] => ADP [cytosol] + Sn-Glycero-3-phosphoethanolamine [cytosol] + H+ [cytosol] + Phosphate [cytosol] | several | - | k141_117_2 and k141_233_25 and k141_82_9 | -
Sn-glycerol-3-phosphoglycerol transport via ABC system (periplasm) | ATP [cytosol] + Glycerophosphoglycerol [periplasm] + H2O [cytosol] => ADP [cytosol] + Glycerophosphoglycerol [cytosol] + H+ [cytosol] + Phosphate [cytosol] | several | - | k141_117_2 and k141_233_25 and k141_82_9 | -
Sn-glycerol-3-phosphoethanolamine transport via ABC system (periplasm) | ATP [cytosol] + Sn-Glycero-3-phospho-1-inositol [periplasm] + H2O [cytosol] => ADP [cytosol] + Sn-Glycero-3-phospho-1-inositol [cytosol] + H+ [cytosol] + Phosphate [cytosol] | several | - | k141_117_2 and k141_233_25 and k141_82_9 | -
Sn-glycerol-3-phosphoserine transport via ABC system (periplasm) | ATP [cytosol] + Glycerophosphoserine [periplasm] + H2O [cytosol] => ADP [cytosol] + Glycerophosphoserine [cytosol] + H+ [cytosol] + Phosphate [cytosol] | several | - | k141_117_2 and k141_233_25 and k141_82_9 | -
D-galactose transport via ABC system (periplasm) | ATP [cytosol] + D-Galactose [periplasm] + H2O [cytosol] => ADP [cytosol] + D-Galactose [cytosol] + H+ [cytosol] + Phosphate [cytosol] | several | 3.6.3.17 | k141_224_69 and k141_224_70 | -
D-gluconate transport via proton symport, reversible (periplasm) | D-Gluconate [periplasm] + H+ [periplasm] => D-Gluconate [cytosol] + H+ [cytosol] | several | - | k141_239_10 | -
D-glucose transport via ABC system (periplasm) | ATP [cytosol] + D-Glucose [periplasm] + H2O [cytosol] => ADP [cytosol] + D-Glucose [cytosol] + H+ [cytosol] + Phosphate [cytosol] | several | 3.6.3.17 | (k141_224_69 and k141_224_70) or (k141_141_7 and k141_141_8 and k141_82_9) | -
D-glucose transport via PEP:Pyr PTS (periplasm) | D-Glucose [periplasm] + Phosphoenolpyruvate [cytosol] => D-Glucose 6-phosphate [cytosol] + Pyruvate [cytosol] | several | - | k141_114_55 | -
L-glutamine transport via ABC system (periplasm) | ATP [cytosol] + L-Glutamine [periplasm] + H2O [cytosol] => ADP [cytosol] + L-Glutamine [cytosol] + H+ [cytosol] + Phosphate [cytosol] | several | 3.6.3.21 | (k141_181_18 and k141_209_16) or (k141_181_18 and k141_234_21) or (k141_209_17 and k141_234_21) | -
4-aminobutyrate/glutamate antiport (periplasm) | 4-Aminobutanoate [cytosol] + L-Glutamate [periplasm] <=> 4-Aminobutanoate [periplasm] + L-Glutamate [cytosol] | several | - | - | -
L-glutamate transport via ABC system (periplasm) | ATP [cytosol] + L-Glutamate [periplasm] + H2O [cytosol] => ADP [cytosol] + L-Glutamate [cytosol] + H+ [cytosol] + Phosphate [cytosol] | several | 3.6.3.21 | k141_181_18 or k141_209_17 or (k141_181_18 and k141_181_19) or (k141_181_19 and k141_92_4) or (k141_209_16 and k141_209_17) | -
Sn-Glycerol 3-phosphate transport via ABC system (periplasm) | ATP [cytosol] + Glycerol 3-phosphate [periplasm] + H2O [cytosol] => ADP [cytosol] + Glycerol 3-phosphate [cytosol] + H+ [cytosol] + Phosphate [cytosol] | several | 3.6.3.20 | k141_117_2 and k141_233_25 and k141_82_9 | -
Glycerol transport via channel (periplasm) | Glycerol [cytosol] <=> Glycerol [periplasm] | several | - | none (spontaneous) | -
Glycine transport via facillitated diffusion | Glycine [cytosol] <=> Glycine [periplasm] | several | - | - | -
Guanosine transport in via proton symport (periplasm) | Guanosine [periplasm] + H+ [periplasm] => Guanosine [cytosol] + H+ [cytosol] | several | - | - | -
Guanine transport in via proton symport (periplasm) | Guanine [periplasm] + H+ [periplasm] => Guanine [cytosol] + H+ [cytosol] | several | - | k141_237_63 | -
Guanine transport via diffusion (periplasm) | Guanine [periplasm] <=> Guanine [cytosol] | several | - | k141_237_63 | -
H2O transport via diffusion (periplasm) | H2O [periplasm] <=> H2O [cytosol] | several | - | none (spontaneous) | -
Hydrogen transport diffusion (periplasm) | Hydrogen [periplasm] <=> Hydrogen [cytosol] | several | - | k141_78_4 (can also be spontaneous) | -
Mercury  Hg2  transport via diffusion  periplasm to cytoplasm | Mercury charged 2 [periplasm] => Mercury charged 2 [cytosol] | several | - | - | -
Hypoxanthine transport in via proton symport (periplasm) | H+ [periplasm] + Hypoxanthine [periplasm] => H+ [cytosol] + Hypoxanthine [cytosol] | several | - | k141_237_63 | -
Hypoxanthine transport (periplasm) | Hypoxanthine [periplasm] <=> Hypoxanthine [cytosol] | several | - | k141_237_63 | -
L-isoleucine transport via ABC system (periplasm) | ATP [cytosol] + H2O [cytosol] + L-Isoleucine [periplasm] => ADP [cytosol] + H+ [cytosol] + L-Isoleucine [cytosol] + Phosphate [cytosol] | several | - | (k141_181_18 and k141_181_19) or (k141_114_17 and k141_114_18 and k141_114_19 and k141_237_150) or (k141_114_17 and k141_114_20 and k141_237_151 and k141_237_152) | -
Indole transport via proton symport, irreversible (periplasm) | H+ [periplasm] + Indole [periplasm] => H+ [cytosol] + Indole [cytosol] | several | - | k141_67_3 | -
L-lysine transport via ABC system (periplasm) | ATP [cytosol] + H2O [cytosol] + L-Lysine [periplasm] => ADP [cytosol] + H+ [cytosol] + L-Lysine [cytosol] + Phosphate [cytosol] | several | 3.6.3.21 | k141_104_55 or (k141_163_23 and k141_234_21) or (k141_181_18 and k141_234_21) or (k141_209_17 and k141_234_21) or (k141_210_30 and k141_234_21) or (k141_234_21 and k141_67_50) | -
Maltohexaose transport via ABC system (periplasm) | ATP [cytosol] + H2O [cytosol] + Maltohexaose [periplasm] => ADP [cytosol] + H+ [cytosol] + Maltohexaose [cytosol] + Phosphate [cytosol] | several | - | (k141_176_7 and k141_237_114 and k141_82_9) or (k141_231_76 and k141_237_114 and k141_82_9) or (k141_231_76 and k141_82_9 and k141_91_10) | -
Maltose transport via ABC system (periplasm) | ATP [cytosol] + H2O [cytosol] + Maltose [periplasm] => ADP [cytosol] + H+ [cytosol] + Maltose [cytosol] + Phosphate [cytosol] | several | 3.6.3.19 | (k141_176_7 and k141_237_114 and k141_82_9) or (k141_231_76 and k141_237_114 and k141_82_9) or (k141_231_76 and k141_82_9 and k141_91_10) | -
Maltose transport via PEP:Pyr PTS (periplasm) | Maltose [periplasm] + Phosphoenolpyruvate [cytosol] => Maltose 6'-phosphate [cytosol] + Pyruvate [cytosol] | several | - | k141_114_55 | -
2-O-alpha-mannosyl-D-glycerate transport via PEP:Pyr PTS (periplasm) | 2(alpha-D-Mannosyl)-D-glycerate [periplasm] + Phosphoenolpyruvate [cytosol] => 2(alpha-D-Mannosyl-6-phosphate)-D-glycerate [cytosol] + Pyruvate [cytosol] | several | - | k141_114_55 | -
Methanol reversible transport via diffusion (periplasm) | Methanol [periplasm] <=> Methanol [cytosol] | several | - | none (spontaneous) | -
D-methionine transport via ABC system (periplasm) | ATP [cytosol] + H2O [cytosol] + D-Methionine [periplasm] => ADP [cytosol] + H+ [cytosol] + D-Methionine [cytosol] + Phosphate [cytosol] | several | - | (k141_195_51 and k141_195_52) or (k141_195_50 and k141_195_51 and k141_195_52) | -
L-methionine transport via ABC system (periplasm) | ATP [cytosol] + H2O [cytosol] + L-Methionine [periplasm] => ADP [cytosol] + H+ [cytosol] + L-Methionine [cytosol] + Phosphate [cytosol] | several | - | (k141_181_18 and k141_181_19) or (k141_195_51 and k141_195_52) or (k141_195_50 and k141_195_51 and k141_195_52) | -
Ornithine transport via ABC system (periplasm) | ATP [cytosol] + H2O [cytosol] + Ornithine [periplasm] => ADP [cytosol] + H+ [cytosol] + Ornithine [cytosol] + Phosphate [cytosol] | several | 3.6.3.21 | k141_104_55 or (k141_163_23 and k141_234_21) or (k141_181_18 and k141_234_21) or (k141_209_17 and k141_234_21) or (k141_210_30 and k141_234_21) or (k141_234_21 and k141_67_50) | -
Phosphatidate transport via ABC system (n-C12:0, periplasm) | ATP [cytosol] + H2O [cytosol] + 1,2-didodecanoyl-sn-glycerol 3-phosphate [cytosol] => ADP [cytosol] + H+ [cytosol] + 1,2-didodecanoyl-sn-glycerol 3-phosphate [periplasm] + Phosphate [cytosol] | several | - | k141_114_45 or k141_53_4 or k141_69_8 | -
Phosphatidate transport via ABC system (n-C14:0, periplasm) | ATP [cytosol] + H2O [cytosol] + 1,2-ditetradecanoyl-sn-glycerol 3-phosphate [cytosol] => ADP [cytosol] + H+ [cytosol] + 1,2-ditetradecanoyl-sn-glycerol 3-phosphate [periplasm] + Phosphate [cytosol] | several | - | k141_114_45 or k141_53_4 or k141_69_8 | -
Phosphatidate transport via ABC system (n-C14:1, periplasm) | ATP [cytosol] + H2O [cytosol] + 1,2-ditetradec-7-enoyl-sn-glycerol 3-phosphate [cytosol] => ADP [cytosol] + H+ [cytosol] + 1,2-ditetradec-7-enoyl-sn-glycerol 3-phosphate [periplasm] + Phosphate [cytosol] | several | - | k141_114_45 or k141_53_4 or k141_69_8 | -
Phosphatidate transport via ABC system (n-C16:0, periplasm) | ATP [cytosol] + H2O [cytosol] + 1,2-dihexadecanoyl-sn-glycerol 3-phosphate [cytosol] => ADP [cytosol] + H+ [cytosol] + 1,2-dihexadecanoyl-sn-glycerol 3-phosphate [periplasm] + Phosphate [cytosol] | several | - | k141_114_45 or k141_53_4 or k141_69_8 | -
Phosphatidate transport via ABC system (n-C16:1, periplasm) | ATP [cytosol] + H2O [cytosol] + 1,2-dihexadec-9-enoyl-sn-glycerol 3-phosphate [cytosol] => ADP [cytosol] + H+ [cytosol] + 1,2-dihexadec-9-enoyl-sn-glycerol 3-phosphate [periplasm] + Phosphate [cytosol] | several | - | k141_114_45 or k141_53_4 or k141_69_8 | -
Phosphatidate transport via ABC system (n-C18:0, periplasm) | ATP [cytosol] + H2O [cytosol] + 1,2-dioctadecanoyl-sn-glycerol 3-phosphate [cytosol] => ADP [cytosol] + H+ [cytosol] + 1,2-dioctadecanoyl-sn-glycerol 3-phosphate [periplasm] + Phosphate [cytosol] | several | - | k141_114_45 or k141_53_4 or k141_69_8 | -
Phosphatidate transport via ABC system (n-C18:1, periplasm) | ATP [cytosol] + H2O [cytosol] + 1,2-dioctadec-11-enoyl-sn-glycerol 3-phosphate [cytosol] => ADP [cytosol] + H+ [cytosol] + 1,2-dioctadec-11-enoyl-sn-glycerol 3-phosphate [periplasm] + Phosphate [cytosol] | several | - | k141_114_45 or k141_53_4 or k141_69_8 | -
Phosphatidylethanolamine transport via ABC system (n-C12:0, periplasm) | ATP [cytosol] + H2O [cytosol] + Phosphatidylethanolamine (didodecanoyl, n-C12:0) [cytosol] => ADP [cytosol] + H+ [cytosol] + Phosphatidylethanolamine (didodecanoyl, n-C12:0) [periplasm] + Phosphate [cytosol] | several | - | k141_114_45 or k141_53_4 or k141_69_8 | -
Phosphatidylethanolamine transport via ABC system (n-C14:1, periplasm) | ATP [cytosol] + H2O [cytosol] + Phosphatidylethanolamine (ditetradec-7-enoyl, n-C14:1) [cytosol] => ADP [cytosol] + H+ [cytosol] + Phosphatidylethanolamine (ditetradec-7-enoyl, n-C14:1) [periplasm] + Phosphate [cytosol] | several | - | k141_114_45 or k141_53_4 or k141_69_8 | -
Phosphatidylethanolamine transport via ABC system (n-C16:1, periplasm) | ATP [cytosol] + H2O [cytosol] + Phosphatidylethanolamine (dihexadec-9enoyl, n-C16:1) [cytosol] => ADP [cytosol] + H+ [cytosol] + Phosphatidylethanolamine (dihexadec-9enoyl, n-C16:1) [periplasm] + Phosphate [cytosol] | several | - | k141_114_45 or k141_53_4 or k141_69_8 | -
Phosphatidylglycerol transport via ABC system (n-C12:0, periplasm) | ATP [cytosol] + H2O [cytosol] + Phosphatidylglycerol (didodecanoyl, n-C12:0) [cytosol] => ADP [cytosol] + H+ [cytosol] + Phosphatidylglycerol (didodecanoyl, n-C12:0) [periplasm] + Phosphate [cytosol] | several | - | k141_114_45 or k141_53_4 or k141_69_8 | -
Phosphatidylglycerol transport via ABC system (n-C14:0, periplasm) | ATP [cytosol] + H2O [cytosol] + Phosphatidylglycerol (ditetradecanoyl, n-C14:0) [cytosol] => ADP [cytosol] + H+ [cytosol] + Phosphatidylglycerol (ditetradecanoyl, n-C14:0) [periplasm] + Phosphate [cytosol] | several | - | k141_114_45 or k141_53_4 or k141_69_8 | -
Phosphatidylglycerol transport via ABC system (n-C14:1, periplasm) | ATP [cytosol] + H2O [cytosol] + Phosphatidylglycerol (ditetradec-7-enoyl, n-C14:1) [cytosol] => ADP [cytosol] + H+ [cytosol] + Phosphatidylglycerol (ditetradec-7-enoyl, n-C14:1) [periplasm] + Phosphate [cytosol] | several | - | k141_114_45 or k141_53_4 or k141_69_8 | -
Phosphatidylglycerol transport via ABC system (n-C16:0, periplasm) | ATP [cytosol] + H2O [cytosol] + Phosphatidylglycerol (dihexadecanoyl, n-C16:0) [cytosol] => ADP [cytosol] + H+ [cytosol] + Phosphatidylglycerol (dihexadecanoyl, n-C16:0) [periplasm] + Phosphate [cytosol] | several | - | k141_114_45 or k141_53_4 or k141_69_8 | -
Phosphatidylglycerol transport via ABC system (n-C16:1, periplasm) | ATP [cytosol] + H2O [cytosol] + Phosphatidylglycerol (dihexadec-9-enoyl, n-C16:1) [cytosol] => ADP [cytosol] + H+ [cytosol] + Phosphatidylglycerol (dihexadec-9-enoyl, n-C16:1) [periplasm] + Phosphate [cytosol] | several | - | k141_114_45 or k141_53_4 or k141_69_8 | -
Phosphatidylglycerol transport via ABC system (n-C18:0, periplasm) | ATP [cytosol] + H2O [cytosol] + Phosphatidylglycerol (dioctadecanoyl, n-C18:0) [cytosol] => ADP [cytosol] + H+ [cytosol] + Phosphatidylglycerol (dioctadecanoyl, n-C18:0) [periplasm] + Phosphate [cytosol] | several | - | k141_114_45 or k141_53_4 or k141_69_8 | -
Phosphatidylglycerol transport via ABC system (n-C18:1, periplasm) | ATP [cytosol] + H2O [cytosol] + Phosphatidylglycerol (dioctadec-11-enoyl, n-C18:1) [cytosol] => ADP [cytosol] + H+ [cytosol] + Phosphatidylglycerol (dioctadec-11-enoyl, n-C18:1) [periplasm] + Phosphate [cytosol] | several | - | k141_114_45 or k141_53_4 or k141_69_8 | -
Phosphatidylglycerophosphate transport via ABC system (n-C12:0, periplasm) | ATP [cytosol] + H2O [cytosol] + Phosphatidylglycerophosphate (didodecanoyl, n-C12:0) [cytosol] => ADP [cytosol] + H+ [cytosol] + Phosphatidylglycerophosphate (didodecanoyl, n-C12:0) [periplasm] + Phosphate [cytosol] | several | - | k141_114_45 or k141_53_4 or k141_69_8 | -
Phosphatidylglycerophosphate transport via ABC system (n-C14:0, periplasm) | ATP [cytosol] + H2O [cytosol] + Phosphatidylglycerophosphate (ditetradecanoyl, n-C14:0) [cytosol] => ADP [cytosol] + H+ [cytosol] + Phosphatidylglycerophosphate (ditetradecanoyl, n-C14:0) [periplasm] + Phosphate [cytosol] | several | - | k141_114_45 or k141_53_4 or k141_69_8 | -
Phosphatidylglycerophosphate transport via ABC system (n-C14:1, periplasm) | ATP [cytosol] + H2O [cytosol] + Phosphatidylglycerophosphate (ditetradec-7-enoyl, n-C14:1) [cytosol] => ADP [cytosol] + H+ [cytosol] + Phosphatidylglycerophosphate (ditetradec-7-enoyl, n-C14:1) [periplasm] + Phosphate [cytosol] | several | - | k141_114_45 or k141_53_4 or k141_69_8 | -
Phosphatidylglycerophosphate transport via ABC system (n-C16:0, periplasm) | ATP [cytosol] + H2O [cytosol] + Phosphatidylglycerophosphate (dihexadecanoyl, n-C16:0) [cytosol] => ADP [cytosol] + H+ [cytosol] + Phosphatidylglycerophosphate (dihexadecanoyl, n-C16:0) [periplasm] + Phosphate [cytosol] | several | - | k141_114_45 or k141_53_4 or k141_69_8 | -
Phosphatidylglycerophosphate transport via ABC system (n-C16:1, periplasm) | ATP [cytosol] + H2O [cytosol] + Phosphatidylglycerophosphate (dihexadec-9-enoyl, n-C16:1) [cytosol] => ADP [cytosol] + H+ [cytosol] + Phosphatidylglycerophosphate (dihexadec-9-enoyl, n-C16:1) [periplasm] + Phosphate [cytosol] | several | - | k141_114_45 or k141_53_4 or k141_69_8 | -
Phosphatidylglycerophosphate transport via ABC system (n-C18:0, periplasm) | ATP [cytosol] + H2O [cytosol] + Phosphatidylglycerophosphate (dioctadecanoyl, n-C18:0) [cytosol] => ADP [cytosol] + H+ [cytosol] + Phosphatidylglycerophosphate (dioctadecanoyl, n-C18:0) [periplasm] + Phosphate [cytosol] | several | - | k141_114_45 or k141_53_4 or k141_69_8 | -
Phosphatidylglycerophosphate transport via ABC system (n-C18:1, periplasm) | ATP [cytosol] + H2O [cytosol] + Phosphatidylglycerophosphate (dioctadec-11-enoyl, n-C18:1) [cytosol] => ADP [cytosol] + H+ [cytosol] + Phosphatidylglycerophosphate (dioctadec-11-enoyl, n-C18:1) [periplasm] + Phosphate [cytosol] | several | - | k141_114_45 or k141_53_4 or k141_69_8 | -
Phosphate transport in via three Na+ symporter (periplasm) | 3 Sodium [periplasm] + Phosphate [periplasm] => 3 Sodium [cytosol] + Phosphate [cytosol] | several | - | k141_239_20 | -
Inorganic diphosphatase (one proton translocation) (periplasm) | H2O [cytosol] + Diphosphate [cytosol] => H+ [periplasm] + 2 Phosphate [cytosol] | several | 3.6.1.1 | k141_217_10 | -
Propanol transport in via proton symport (periplasm) | H+ [periplasm] + 1-Propanol [periplasm] => H+ [cytosol] + 1-Propanol [cytosol] | several | - | - | -
Putrescine transport via ABC system (periplasm) | ATP [cytosol] + H2O [cytosol] + Putrescine [periplasm] => ADP [cytosol] + H+ [cytosol] + Phosphate [cytosol] + Putrescine [cytosol] | several | 3.6.3.31 | k141_53_40 or k141_75_3 or (k141_224_30 and k141_53_39 and k141_53_40) or (k141_233_34 and k141_53_38 and k141_75_4) or (k141_53_38 and k141_53_39 and k141_53_40) or (k141_233_34 and k141_53_37 and k141_53_38 and k141_53_39) or (k141_233_34 and k141_53_37 and k141_53_38 and k141_75_4) or (k141_53_37 and k141_53_38 and k141_53_39 and k141_53_40) | -
R 3 Hydroxy acid transport diffusion C101   periplasm | 3 Hydroxy 4Z decenic acid [periplasm] <=> 3 Hydroxy 4Z decenic acid [cytosol] | several | - | - | -
R 3 Hydroxy acid transport diffusion C140   periplasm | 3 Hydroxytetradecanoic acid [periplasm] <=> 3 Hydroxytetradecanoic acid [cytosol] | several | - | - | -
R 3 Hydroxy acid transport diffusion C80   periplasm | 3 hydroxyoctanoic acid [periplasm] <=> 3 hydroxyoctanoic acid [cytosol] | several | - | - | -
D-ribose transport via ABC system (periplasm) | ATP [cytosol] + H2O [cytosol] + D-Ribose [periplasm] => ADP [cytosol] + H+ [cytosol] + Phosphate [cytosol] + D-Ribose [cytosol] | several | 3.6.3.17 | k141_116_4 or k141_58_8 or (k141_116_4 and k141_237_112) or (k141_144_14 and k141_58_9) or (k141_58_8 and k141_58_9) | -
Salmochelin S4 transport via ABC system periplasm | ATP [cytosol] + H2O [cytosol] + Salmochelin-S4 [cytosol] => ADP [cytosol] + H+ [cytosol] + Phosphate [cytosol] + Salmochelin-S4 [periplasm] | several | - | k141_114_45 | -
Sulfite transport via ABC system (periplasm) | ATP [cytosol] + H2O [cytosol] + Sulfite [periplasm] => ADP [cytosol] + H+ [cytosol] + Phosphate [cytosol] + Sulfite [cytosol] | several | - | k141_114_19 or k141_233_34 | -
Sucrose transport via PEP:Pyr  (periplasm) | Phosphoenolpyruvate [cytosol] + Sucrose [periplasm] => Pyruvate [cytosol] + Sucrose 6-phosphate [cytosol] | several | - | k141_114_55 | -
D Tartrate facilitated transport periplasm | D-tartrate [periplasm] <=> D-tartrate [cytosol] | several | - | k141_224_60 | -
L-threonine transport via ABC system (periplasm) | ATP [cytosol] + H2O [cytosol] + L-Threonine [periplasm] => ADP [cytosol] + H+ [cytosol] + Phosphate [cytosol] + L-Threonine [cytosol] | several | - | k141_114_17 and k141_114_18 and k141_114_19 and k141_237_150 | -
Trinitrotoluene transport via diffusion  periplasm to cytosol  irreversible | 2 4 6 Trinitrotoluene [periplasm] => 2 4 6 Trinitrotoluene [cytosol] | several | - | - | -
Toluene transport via diffusion | Toluene [periplasm] => Toluene [cytosol] | several | - | - | -
Uracil transport in via proton symport (periplasm) | H+ [periplasm] + Uracil [periplasm] => H+ [cytosol] + Uracil [cytosol] | several | - | k141_209_12 | -
Urea transport via facilitate diffusion (periplasm) | Urea [periplasm] <=> Urea [cytosol] | several | - | - | -
Uridine transport in via proton symport (periplasm) | H+ [periplasm] + Uridine [periplasm] => H+ [cytosol] + Uridine [cytosol] | several | - | - | -
L-valine transport via ABC system (periplasm) | ATP [cytosol] + H2O [cytosol] + L-Valine [periplasm] => ADP [cytosol] + H+ [cytosol] + Phosphate [cytosol] + L-Valine [cytosol] | several | - | (k141_181_18 and k141_181_19) or (k141_114_17 and k141_114_18 and k141_114_19 and k141_237_150) or (k141_114_17 and k141_114_20 and k141_237_151 and k141_237_152) | -
Xanthine transport in via proton symport (periplasm) | H+ [periplasm] + Xanthine [periplasm] => H+ [cytosol] + Xanthine [cytosol] | several | - | k141_209_12 | -
Xanthine reversible transport (periplasm) | Xanthine [periplasm] <=> Xanthine [cytosol] | several | - | - | -
D-xylose transport via ABC system (periplasm) | ATP [cytosol] + H2O [cytosol] + D-Xylose [periplasm] => ADP [cytosol] + H+ [cytosol] + Phosphate [cytosol] + D-Xylose [cytosol] | several | - | k141_58_8 and k141_58_9 | -
D-xylose transport in via proton symport (periplasm) | H+ [periplasm] + D-Xylose [periplasm] => H+ [cytosol] + D-Xylose [cytosol] | several | - | k141_232_23 | -
Autoinducer-2 ABC transporter | ATP [cytosol] + H2O [cytosol] + (2R,4S)-2-methyl-2,3,3,4-tetrahydroxytetrahydrofuran [periplasm] => ADP [cytosol] + H+ [cytosol] + (2R,4S)-2-methyl-2,3,3,4-tetrahydroxytetrahydrofuran [cytosol] + Phosphate [cytosol] | several | - | k141_58_9 | -
Quorum signal AI-2 exporter | (2R,4S)-2-methyl-2,3,3,4-tetrahydroxytetrahydrofuran [cytosol] => (2R,4S)-2-methyl-2,3,3,4-tetrahydroxytetrahydrofuran [periplasm] | several | - | k141_237_14 | -
Arsenate reversible transport via symport (periplasm) | Arsenate [periplasm] + H+ [periplasm] => Arsenate [cytosol] + H+ [cytosol] | several | - | k141_123_36 | -
Arsenate transporter via sodium antiport (periplasm) | Arsenate [cytosol] + Sodium [periplasm] => Arsenate [periplasm] + Sodium [cytosol] | several | - | - | -
Cadmium (Cd+2) transport out via proton antiport (periplasm) | Cadmium [cytosol] + H+ [periplasm] + Potassium [periplasm] => Cadmium [periplasm] + H+ [cytosol] + Potassium [cytosol] | several | - | k141_67_3 | -
Ammonium transport out via K+ antiport (periplasm) | Potassium [cytosol] + Ammonium [periplasm] => Potassium [periplasm] + Ammonium [cytosol] | several | - | k141_232_36 | -
Cobalt transport out via proton antiporter (periplasm) | Co2+ [cytosol] + H+ [periplasm] + Potassium [periplasm] => Co2+ [periplasm] + H+ [cytosol] + Potassium [cytosol] | several | - | k141_67_3 | -
Iron(II) transport out via antiport (periplasm) | Fe2+ [cytosol] + H+ [periplasm] + Potassium [periplasm] => Fe2+ [periplasm] + H+ [cytosol] + Potassium [cytosol] | several | - | k141_67_3 | -
Iron (II) transport via ABC system (GTP) (periplasm) | Fe2+ [periplasm] + GTP [cytosol] + H2O [cytosol] => Fe2+ [cytosol] + GDP [cytosol] + H+ [cytosol] + Phosphate [cytosol] | several | - | k141_213_61 or k141_5_26 | -
H+/K+ gastric/non-gastric P-ATPase and ABC ATPase (periplasm) | ATP [cytosol] + H2O [cytosol] + Potassium [periplasm] => ADP [cytosol] + H+ [periplasm] + Potassium [cytosol] + Phosphate [cytosol] | several | 3.6.3.10, 3.6.3.12 | k141_210_21 and k141_210_22 and k141_210_23 | -
Nickel transport out via antiport (periplasm) | H+ [periplasm] + Potassium [periplasm] + Nickel [cytosol] => H+ [cytosol] + Potassium [cytosol] + Nickel [periplasm] | several | - | k141_67_3 | -
Zinc transport out via antiport (periplasm) | H+ [periplasm] + Potassium [periplasm] + Zinc [cytosol] => H+ [cytosol] + Potassium [cytosol] + Zinc [periplasm] | several | - | k141_67_3 | -
Choline transport via ABC system (periplasm) | ATP [cytosol] + Choline [periplasm] + H2O [cytosol] => ADP [cytosol] + Choline [cytosol] + H+ [cytosol] + Phosphate [cytosol] | several | - | k141_104_55 or k141_114_27 or k141_216_18 | -
Choline transport via proton antiport (periplasm) | Choline [cytosol] + H+ [periplasm] => Choline [periplasm] + H+ [cytosol] | several | - | - | -
Chromate transport via ABC system (periplasm) | ATP [cytosol] + Chromate [periplasm] + H2O [cytosol] => ADP [cytosol] + Chromate [cytosol] + H+ [cytosol] + Phosphate [cytosol] | several | - | k141_114_19 or k141_233_34 | -
Chromate transport out via proton antiport (cytoplasm to periplasm) | Chromate [cytosol] + H+ [periplasm] => Chromate [periplasm] + H+ [cytosol] | several | - | - | -
L-cysteine export via ABC system (cytoplasm to periplasm) | ATP [cytosol] + L-Cysteine [cytosol] + H2O [cytosol] => ADP [cytosol] + L-Cysteine [periplasm] + H+ [cytosol] + Phosphate [cytosol] | several | 3.6.3.21 | k141_69_8 or (k141_144_16 and k141_215_7) or (k141_144_16 and k141_69_8) or (k141_215_7 and k141_67_49) | -
L-cysteine uptake via ABC system (periplasm) | ATP [cytosol] + L-Cysteine [periplasm] + H2O [cytosol] => ADP [cytosol] + L-Cysteine [cytosol] + H+ [cytosol] + Phosphate [cytosol] | several | 3.6.3.21 | (k141_181_18 and k141_234_21) or (k141_209_17 and k141_234_21) | -
D-arabinose transport via ABC system (periplasm) | D Arabinose [periplasm] + ATP [cytosol] + H2O [cytosol] => ADP [cytosol] + D Arabinose [cytosol] + H+ [cytosol] + Phosphate [cytosol] | several | - | k141_224_69 and k141_224_70 | -
D-arabinose transport via proton antiport (periplasm) | D Arabinose [cytosol] + H+ [periplasm] => D Arabinose [periplasm] + H+ [cytosol] | several | - | - | -
Glycine betaine transport via ABC system (periplasm) | ATP [cytosol] + Glycine betaine [periplasm] + H2O [cytosol] => ADP [cytosol] + Glycine betaine [cytosol] + H+ [cytosol] + Phosphate [cytosol] | several | - | k141_104_55 or k141_114_27 or k141_114_29 or k141_216_18 or k141_52_18 | -
Glycine betaine transport via proton antiport (periplasm) | Glycine betaine [cytosol] + H+ [periplasm] => Glycine betaine [periplasm] + H+ [cytosol] | several | - | - | -
Glutathione export via ABC system (cytoplasm to periplasm) | ATP [cytosol] + Reduced glutathione [cytosol] + H2O [cytosol] => ADP [cytosol] + Reduced glutathione [periplasm] + H+ [cytosol] + Phosphate [cytosol] | several | - | k141_53_4 or k141_69_8 or (k141_144_16 and k141_215_7) or (k141_144_16 and k141_69_8) or (k141_215_7 and k141_67_49) | -
Reduced glutathione via ABC system (periplasm) | ATP [cytosol] + Reduced glutathione [periplasm] + H2O [cytosol] => ADP [cytosol] + Reduced glutathione [cytosol] + H+ [cytosol] + Phosphate [cytosol] | several | - | (k141_195_63 and k141_195_67 and k141_31_28 and k141_98_5) or (k141_195_64 and k141_195_67 and k141_31_33 and k141_98_5) or (k141_195_67 and k141_31_28 and k141_31_33 and k141_98_5) | -
L-leucine transport via ABC system (periplasm) | ATP [cytosol] + H2O [cytosol] + L-Leucine [periplasm] => ADP [cytosol] + H+ [cytosol] + L-Leucine [cytosol] + Phosphate [cytosol] | several | - | (k141_181_18 and k141_181_19) or (k141_114_17 and k141_114_18 and k141_114_19 and k141_237_150) or (k141_114_17 and k141_114_20 and k141_237_151 and k141_237_152) or (k141_114_18 and k141_114_19 and k141_114_20 and k141_237_153) | -
L-leucine transport out via proton antiport (periplasm) | H+ [periplasm] + L-Leucine [cytosol] => H+ [cytosol] + L-Leucine [periplasm] | several | - | - | -
Melibiose transport in via symport (periplasm) | H+ [periplasm] + Melibiose [periplasm] => H+ [cytosol] + Melibiose [cytosol] | several | - | k141_170_2 or k141_212_4 or k141_233_9 | -
Melibiose transport in via antiport (periplasm) | H+ [periplasm] + Melibiose [cytosol] => H+ [cytosol] + Melibiose [periplasm] | several | - | - | -
Manganese transport in via permease (no H+) | Manganese [cytosol] => Manganese [periplasm] | several | - | k141_203_58 | -
Manganese (Mn+2) transport in via proton symport (periplasm) | H+ [periplasm] + Manganese [periplasm] => H+ [cytosol] + Manganese [cytosol] | several | - | k141_233_84 | -
Protoheme transport via ABC system  periplasm to cytosol | ATP [cytosol] + H2O [cytosol] + Protoheme [periplasm] => ADP [cytosol] + H+ [cytosol] + Protoheme [cytosol] + Phosphate [cytosol] | several | - | k141_200_17 and k141_233_84 | -
Protoheme transport via ABC system (periplasm) | ATP [cytosol] + H2O [cytosol] + Protoheme [cytosol] => ADP [cytosol] + H+ [cytosol] + Protoheme [periplasm] + Phosphate [cytosol] | several | 3.6.3.41 | - | -
Spermidine transport via ABC system (periplasm) | ATP [cytosol] + H2O [cytosol] + Spermidine [periplasm] => ADP [cytosol] + H+ [cytosol] + Phosphate [cytosol] + Spermidine [cytosol] | several | 3.6.3.31 | k141_53_40 or k141_75_3 or (k141_224_30 and k141_53_39 and k141_53_40) or (k141_53_37 and k141_53_38 and k141_53_39 and k141_53_40) | -
Spermidine transport out via proton antiport (periplasm) | H+ [periplasm] + Spermidine [cytosol] => H+ [cytosol] + Spermidine [periplasm] | several | - | - | -

Subsystem: Transport, Inner Membrane